One subsystem of output_pathwaytools_UTI89 (PaulineGHG/aucomana), a genome-scale metabolic model of an organism or community that the file does not name: 4 reactions and 5 genes.

1. threonine dehydratase, catabolic
   L-threonine -> (2Z)-2-aminobut-2-enoate + H2O + H+  (cytosol)
   Genes: (UTI89_C3552) or (UTI89_C4328) or (UTI89_C3547) or (UTI89_C2010)

2. RXN-15121
   (2Z)-2-aminobut-2-enoate -> 2-iminobutanoate  (cytosol)

3. RXN-15123
   2-iminobutanoate + H2O + H+ -> 2-oxobutanoate + ammonium  (cytosol)

4. gamma-glutamyltranspeptidase precursor
   glutathione + hypoglycin A -> hypoglycin B + L-cysteinylglycine  (cytosol)
   Genes: UTI89_C3954

Subsystem: hypoglycin biosynthesis